AGORA 1.03 Burkholderia cepacia GG4: Biotin metabolism
Organism: Burkholderia cepacia GG4
16 reactions and 12 genes.

reaction | equation | compartment | EC | gene rule | PMID
8-amino-7-oxononanoate synthase | L-alanine + H+ + Pimeloyl-CoA <-> 8-Amino-7-oxononanoate + CO2 + CoA | cytosol | 2.3.1.47 | g.23290.CDS.168 or g.23290.CDS.2594 | -
adenosylmethionine-8-amino-7-oxononanoate transaminase | 8-Amino-7-oxononanoate + S-Adenosyl-L-methionine <-> S-Adenosyl-4-methylthio-2-oxobutanoate + 7,8-Diaminononanoate | cytosol | 2.6.1.62 | 1009846.3.peg.3831 or 1009846.3.peg.532 | -
dethiobiotin synthase | ATP + CO2 + 7,8-Diaminononanoate -> ADP + Dethiobiotin + 3 H+ + phosphate | cytosol | 6.3.3.3 | 1009846.3.peg.529 | -
Biotin synthase | S-Adenosyl-L-methionine + Dethiobiotin + Sulfur -> Biotin + 5-Deoxyadenosine + H+ + L-methionine | cytosol | 2.8.1.6 | 1009846.3.peg.528 | -
8-amino-7-oxononanoate synthase (pimeloyl-ACP) | L-alanine + H+ + Pimeloyl-ACP <-> 8-Amino-7-oxononanoate + acyl carrier protein + CO2 | cytosol | 2.3.1.47 | 1009846.3.peg.2856 or 1009846.3.peg.531 | -
biotin-carboxyl-carrier-protein:carbon-dioxide ligase (ADP-forming) | Holocarboxylase (biotin covalent bound to Lys residue of apoC) + ATP + Bicarbonate -> ADP + Carboxybiotin-carboxyl-carrier protein + H+ + phosphate | cytosol | - | unknown gene and g.23290.CDS.3888 and unknown gene and g.23290.CDS.3450 | -
Biotinidase (Biotin) | Biocytin + H2O -> Biotin + L-lysinium(1+) | cytosol | 3.5.1.12 | g.23290.CDS.1215 | -
Malonyl-CoA condensation catalyzed by FabH | H+ + Malonyl-[acyl-carrier protein] + Malonyl-CoA methyl ester -> 3-ketoglutaryl-ACP methyl ester + CO2 + CoA | cytosol | - | 1009846.3.peg.624 | -
3-ketoacyl-ACP-reductase (FabG) | 3-ketoglutaryl-ACP methyl ester + H+ + NADPH -> 3-hydroxyglutaryl-ACP methyl ester + NADP+ | cytosol | - | 1009846.3.peg.624 | -
3-hydroxyacyl-ACP-dehydratase (FabZ) | 3-hydroxyglutaryl-ACP methyl ester -> Enoylglutaryl-ACP methyl ester + H2O | cytosol | - | 1009846.3.peg.624 | -
Enoyl-ACP-reductase (FabI) | Enoylglutaryl-ACP methyl ester + H+ + NADPH -> Glutaryl-ACP methyl ester + NADP+ | cytosol | - | 1009846.3.peg.624 | -
Glutaryl-ACP condensation catalyzed by FabB or FabF | Glutaryl-ACP methyl ester + H+ + Malonyl-[acyl-carrier protein] -> 3-ketopimeloyl-ACP methyl ester + acyl carrier protein + CO2 | cytosol | - | 1009846.3.peg.624 | -
3-ketoacyl-ACP-reductase (FabG) | 3-ketopimeloyl-ACP methyl ester + H+ + NADPH -> 3-hydroxypimeloyl-ACP methyl ester + NADP+ | cytosol | - | 1009846.3.peg.624 | -
3-hydroxyacyl-ACP-dehydratase (FabZ) | 3-hydroxypimeloyl-ACP methyl ester -> Enoylpimeloyl-ACP methyl ester + H2O | cytosol | - | 1009846.3.peg.624 | -
Enoyl-ACP-reductase (FabI) | Enoylpimeloyl-ACP methyl ester + H+ + NADPH -> NADP+ + Pimeloyl-ACP methyl ester | cytosol | - | 1009846.3.peg.624 | -
Cleavage of ester from pimeloyl-ACP methyl ester (BioH) | H2O + Pimeloyl-ACP methyl ester -> H+ + methanol + Pimeloyl-ACP | cytosol | - | - | -